SRR9205961.asm1 (Gibbons-Lab/2021_microbiome_course_data): ATP-driven transport
Organism: an organism or community that the file does not name
10 reactions and 4 genes.
The model file names no subsystems; reactions are grouped by the subsystem or pathway that their identifiers have in BiGG, VMH, KEGG or MetaCyc, so a group may be only a fragment of its pathway.

1. L-arginine transport via ABC system (ARGabc), EC 3.6.3.21
   L-Arginine [extracellular space] + ATP [cytosol] + H2O [cytosol] → ADP [cytosol] + L-Arginine [cytosol] + H+ [cytosol] + Phosphate [cytosol]
   Genes: k141_11_29 or k141_42_131

2. L-asparagine transport via ABC system (ASNabc)
   L-Asparagine [extracellular space] + ATP [cytosol] + H2O [cytosol] → ADP [cytosol] + L-Asparagine [cytosol] + H+ [cytosol] + Phosphate [cytosol]
   Genes: k141_11_29 or k141_42_131

3. Glycine transport via ABC system (GLYabc)
   ATP [cytosol] + Glycine [extracellular space] + H2O [cytosol] → ADP [cytosol] + Glycine [cytosol] + H+ [cytosol] + Phosphate [cytosol]
   Genes: k141_11_29 or k141_42_131

4. L-lysine transport via ABC system (LYSabc), EC 3.6.3.21
   ATP [cytosol] + H2O [cytosol] + L-Lysine [extracellular space] → ADP [cytosol] + H+ [cytosol] + L-Lysine [cytosol] + Phosphate [cytosol]
   Genes: k141_11_29 or k141_42_131

5. NAabc
   ATP [cytosol] + H2O [cytosol] + Sodium [extracellular space] → ADP [cytosol] + H+ [cytosol] + Sodium [cytosol] + Phosphate [cytosol]
   Genes: k141_42_62

6. PHEabc
   ATP [cytosol] + H2O [cytosol] + L-Phenylalanine [extracellular space] → ADP [cytosol] + H+ [cytosol] + L-Phenylalanine [cytosol] + Phosphate [cytosol]
   Genes: k141_11_29 or k141_42_131

7. L-serine transport via ABC system (SERabc)
   ATP [cytosol] + H2O [cytosol] + L-Serine [extracellular space] → ADP [cytosol] + H+ [cytosol] + Phosphate [cytosol] + L-Serine [cytosol]
   Genes: k141_11_29 or k141_42_131

8. L-threonine transport via ABC system (THRabc)
   ATP [cytosol] + H2O [cytosol] + L-Threonine [extracellular space] → ADP [cytosol] + H+ [cytosol] + Phosphate [cytosol] + L-Threonine [cytosol]
   Genes: k141_11_29 or k141_42_131 or k141_9_19

9. TRPabc
   ATP [cytosol] + H2O [cytosol] + L-Tryptophan [extracellular space] → ADP [cytosol] + H+ [cytosol] + Phosphate [cytosol] + L-Tryptophan [cytosol]
   Genes: k141_11_29 or k141_42_131

10. TYRabc
   ATP [cytosol] + H2O [cytosol] + L-Tyrosine [extracellular space] → ADP [cytosol] + H+ [cytosol] + Phosphate [cytosol] + L-Tyrosine [cytosol]
   Genes: k141_11_29 or k141_42_131

Genes: k141_11_29, k141_42_131, k141_42_62, k141_9_19